115544.0 (lanl/friendlyNets): Pyrimidine metabolism
Organism: Parasporobacterium paucivorans
55 reactions and 34 genes.
The model file names no subsystems; reactions are grouped by the subsystem or pathway that their identifiers have in BiGG, VMH, KEGG or MetaCyc, so a group may be only a fragment of its pathway.

1. ATP:CMP phosphotransferase, EC 2.7.4.14, 2.7.4.25
   ATP + CMP + H+ <=> ADP + CDP  (cytosol)
   Genes: SHI31195.1 or SHI93439.1

2. 2'-Deoxycytidine diphosphate:oxidized-thioredoxin 2'-oxidoreductase, EC 1.17.4.1
   CDP + trdrd => H2O + dCDP + trdox  (cytosol)

3. ATP:dCMP phosphotransferase, EC 2.7.4.14, 2.7.4.25
   dCMP + ATP + H+ <=> dCDP + ADP  (cytosol)
   Genes: SHI31195.1 or SHI93439.1

4. dCTP:cytidine 5'-phosphotransferase, EC 2.7.1.48
   dCTP + Cytidine <=> CMP + H+ + dCDP  (cytosol)
   Genes: SHI81276.1 or SHJ52393.1 or SHI37085.1 or SHI75417.1

5. dCTP:uridine 5'-phosphotransferase, EC 2.7.1.48
   Uridine + dCTP <=> H+ + UMP + dCDP  (cytosol)
   Genes: SHI81276.1 or SHJ52393.1 or SHI37085.1 or SHI75417.1

6. dATP:uridine 5'-phosphotransferase, EC 2.7.1.48
   dATP + Uridine <=> dADP + H+ + UMP  (cytosol)
   Genes: SHI81276.1 or SHJ52393.1 or SHI37085.1 or SHI75417.1

7. Uridine 5'-monophosphate phosphohydrolase, EC 3.1.3.5
   H2O + UMP => Phosphate + Uridine  (cytosol)
   Genes: SHJ00629.1 or SHJ45276.1 or SHJ45311.1

8. dTTP:uridine 5'-phosphotransferase, EC 2.7.1.48
   Uridine + TTP => H+ + UMP + dTDP  (cytosol)
   Genes: SHI81276.1 or SHJ52393.1 or SHI37085.1 or SHI75417.1

9. dGTP:uridine 5'-phosphotransferase, EC 2.7.1.48
   dGTP + Uridine <=> H+ + UMP + dGDP  (cytosol)
   Genes: SHI81276.1 or SHJ52393.1 or SHI37085.1 or SHI75417.1

10. ATP:UMP phosphotransferase, EC 2.7.4.14, 2.7.4.22, 2.7.4.4
   ATP + H+ + UMP <=> ADP + UDP  (cytosol)
   Genes: SHI35627.1

11. dUTP:uridine 5'-phosphotransferase, EC 2.7.1.48
   Uridine + dUTP <=> H+ + UMP + dUDP  (cytosol)
   Genes: SHI81276.1 or SHJ52393.1 or SHI37085.1 or SHI75417.1

12. ITP:uridine 5'-phosphotransferase, EC 2.7.1.48
   ITP + Uridine <=> H+ + IDP + UMP  (cytosol)
   Genes: SHI81276.1

13. ITP:cytidine 5'-phosphotransferase, EC 2.7.1.48
   ITP + Cytidine <=> IDP + CMP + H+  (cytosol)
   Genes: SHI81276.1

14. dUTP:cytidine 5'-phosphotransferase, EC 2.7.1.48
   dUTP + Cytidine <=> dUDP + CMP + H+  (cytosol)
   Genes: SHI81276.1 or SHJ52393.1 or SHI37085.1 or SHI75417.1

15. dGTP:cytidine 5'-phosphotransferase, EC 2.7.1.48
   dGTP + Cytidine <=> CMP + H+ + dGDP  (cytosol)
   Genes: SHI81276.1 or SHJ52393.1 or SHI37085.1 or SHI75417.1

16. UTP:uridine 5'-phosphotransferase, EC 2.7.1.48
   UTP + Uridine => UDP + H+ + UMP  (cytosol)
   Genes: SHI81276.1 or SHJ52393.1 or SHI37085.1 or SHI75417.1

17. Uridine:phosphate alpha-D-ribosyltransferase, EC 2.4.2.2, 2.4.2.3
   Phosphate + Uridine <=> Uracil + Ribose 1-phosphate  (cytosol)
   Genes: SHI93820.1

18. uracil hydro-lyase (adding D-ribose 5-phosphate;pseudouridine-5'-phosphate-forming), EC 3.2.-.-, 4.2.1.70
   Uracil + ribose-5-phosphate => H2O + Pseudouridine 5'-phosphate  (cytosol)
   Genes: SHJ66928.1

19. UMP:diphosphate phospho-alpha-D-ribosyltransferase, EC 2.4.2.9
   Uracil + PRPP => PPi + H+ + UMP  (cytosol)
   Genes: SHI89531.1

20. deoxyuridine:orthophosphate 2-deoxy-D-ribosyltransferase, EC 2.4.2.1, 2.4.2.23, 2.4.2.3
   Phosphate + Deoxyuridine <=> Uracil + deoxyribose-1-phosphate  (cytosol)
   Genes: SHJ14993.1 or SHI67847.1 or SHI93820.1

21. thymidine:phosphate deoxy-alpha-D-ribosyltransferase, EC 2.4.2.2, 2.4.2.4
   Thymidine + Phosphate <=> Thymine + deoxyribose-1-phosphate  (cytosol)
   Genes: SHI93820.1

22. Cytidine:orthophosphate alpha-D-ribosyltransferase, EC 2.4.2.2
   Phosphate + Cytidine <=> Cytosine + Ribose 1-phosphate  (cytosol)
   Genes: SHI93820.1

23. GTP:uridine 5'-phosphotransferase, EC 2.7.1.48
   GTP + Uridine => GDP + H+ + UMP  (cytosol)
   Genes: SHI81276.1

24. ATP:uridine 5'-phosphotransferase, EC 2.7.1.48
   ATP + Uridine => ADP + H+ + UMP  (cytosol)
   Genes: SHI81276.1

25. dATP:cytidine 5'-phosphotransferase, EC 2.7.1.48
   dATP + Cytidine <=> CMP + H+ + dADP  (cytosol)
   Genes: SHI81276.1 or SHJ52393.1 or SHI37085.1 or SHI75417.1

26. NADPH:oxidized-thioredoxin oxidoreductase, EC 1.6.4.5, 1.8.1.9
   NADPH + H+ + trdox <=> NADP + trdrd  (cytosol)
   Genes: SHI33463.1

27. 2'-Deoxyuridine 5'-triphosphate:oxydized-thioredoxin 2'-oxidoreductase, EC 1.17.4.2
   trdrd + CTP => trdox + H2O + dCTP  (cytosol)
   Genes: SHI57523.1

28. 2'-Deoxyuridine 5'-triphosphate:oxydized-thioredoxin 2'-oxidoreductase, EC 1.17.4.2
   UTP + trdrd => H2O + dUTP + trdox  (cytosol)
   Genes: SHI57523.1

29. dUTP nucleotidohydrolase, EC 3.6.1.19, 3.6.1.23
   H2O + dUTP => PPi + 2 H+ + dUMP  (cytosol)
   Genes: SHJ05738.1

30. 2'-Deoxyuridine 5'-monophosphate phosphohydrolase, EC 3.1.3.5
   H2O + dUMP => Phosphate + Deoxyuridine  (cytosol)
   Genes: SHJ00629.1 or SHJ45276.1 or SHJ45311.1

31. 5,10-Methylenetetrahydrofolate:dUMP C-methyltransferase, EC 2.1.1.45
   5-10-Methylenetetrahydrofolate + dUMP => dTMP + Dihydrofolate  (cytosol)
   Genes: SHI57475.1

32. Thymidylate 5'-phosphohydrolase, EC 3.1.3.35, 3.1.3.5
   dTMP + H2O => Phosphate + Thymidine  (cytosol)
   Genes: SHJ00629.1 or SHJ45276.1 or SHJ45311.1

33. ATP:CDP phosphotransferase, EC 2.7.4.6
   ATP + CDP => ADP + CTP  (cytosol)

34. 2'-Deoxycytidine 5'-monophosphate phosphohydrolase, EC 3.1.3.-, 3.1.3.5
   H2O + dCMP => Deoxycytidine + Phosphate  (cytosol)
   Genes: SHJ00629.1 or SHJ45276.1 or SHJ45311.1

35. Deoxycytidine aminohydrolase, EC 3.5.4.14, 3.5.4.5
   H2O + H+ + Deoxycytidine => Deoxyuridine + NH3  (cytosol)
   Genes: SHJ66761.1

36. dCMP aminohydrolase, EC 3.5.4.12
   H2O + H+ + dCMP => dUMP + NH3  (cytosol)
   Genes: SHI62991.1

37. (S)-Dihydroorotate amidohydrolase, EC 3.5.2.3
   S-Dihydroorotate + H2O <=> N-Carbamoyl-L-aspartate + H+  (cytosol)
   Genes: SHJ22213.1

38. ATP:pseudouridine 5'-phosphotransferase, EC 2.7.1.83
   Pseudouridine + ATP => Pseudouridine 5'-phosphate + ADP + H+  (cytosol)
   Genes: SHJ66978.1

39. Cytidine-5'-monophosphate phosphohydrolase, EC 3.1.3.5, 3.1.3.91
   H2O + CMP => Phosphate + Cytidine  (cytosol)
   Genes: SHJ00629.1 or SHJ45276.1 or SHJ45311.1

40. GTP:cytidine 5'-phosphotransferase, EC 2.7.1.-, 2.7.1.48
   GTP + Cytidine => GDP + CMP + H+  (cytosol)
   Genes: SHI81276.1

41. dTTP:cytidine 5'-phosphotransferase, EC 2.7.1.48
   TTP + Cytidine => CMP + H+ + dTDP  (cytosol)
   Genes: SHI81276.1 or SHJ52393.1 or SHI37085.1 or SHI75417.1

42. ATP:cytidine 5'-phosphotransferase, EC 2.7.1.-, 2.7.1.213, 2.7.1.48
   ATP + Cytidine => ADP + CMP + H+  (cytosol)
   Genes: SHI81276.1

43. UTP:cytidine 5'-phosphotransferase, EC 2.7.1.48
   UTP + Cytidine => UDP + CMP + H+  (cytosol)
   Genes: SHI81276.1

44. Cytidine aminohydrolase, EC 3.5.4.5
   H2O + H+ + Cytidine => NH3 + Uridine  (cytosol)
   Genes: SHJ66761.1

45. P1,P4-bis(5'-uridyl)-tetraphosphate uridylohydrolase, EC 3.6.1.17
   UppppU + H2O => UTP + H+ + UMP  (cytosol)
   Genes: SHJ43435.1

46. UTP:L-glutamine amido-ligase (ADP-forming), EC 6.3.4.2
   H2O + ATP + L-Glutamine + UTP => ADP + Phosphate + L-Glutamate + CTP + 2 H+  (cytosol)
   Genes: SHJ48581.1

47. UTP:ammonia ligase(ADP-forming), EC 6.3.4.2
   ATP + NH3 + UTP => ADP + Phosphate + CTP + 2 H+  (cytosol)
   Genes: SHJ48581.1

48. hydrogen-carbonate:L-glutamine amido-ligase (ADP-forming, carbamate-phosphorylating), EC 6.3.5.5
   H2O + 2 ATP + L-Glutamine + H2CO3 => 2 ADP + Phosphate + L-Glutamate + 2 H+ + Carbamoylphosphate  (cytosol)
   Genes: SHI57206.1 and SHI57260.1

49. Carbamoyl-phosphate:L-aspartate carbamoyltransferase, EC 2.1.3.2
   L-Aspartate + Carbamoylphosphate => Phosphate + H+ + N-Carbamoyl-L-aspartate  (cytosol)
   Genes: SHI36984.1 or SHI37026.1

50. (S)-dihydroorotate:NAD+ oxidoreductase, EC 1.3.1.14, 1.3.3.2
   NAD + S-Dihydroorotate <=> NADH + H+ + Orotate  (cytosol)
   Genes: SHJ22119.1 or SHJ22072.1

51. Orotidine-5'-phosphate:diphosphate phospho-alpha-D-ribosyl-transferase, EC 2.4.2.10
   Orotate + PRPP => PPi + H+ + Orotidylic acid  (cytosol)
   Genes: SHJ22026.1

52. orotidine-5'-phosphate carboxy-lyase (UMP-forming), EC 4.1.1.23
   Orotidylic acid + H+ => UMP + CO2  (cytosol)
   Genes: SHJ22166.1

53. 5,6-Dihydrouracil amidohydrolase, EC 3.5.2.2
   Hydrouracil + H2O => 3-Ureidopropanoate + H+  (cytosol)
   Genes: SHI56486.1

54. 5,6-Dihydrothymine amidohydrolase, EC 3.5.2.2
   Dihydrothymine + H2O => 3-Ureidoisobutyrate + H+  (cytosol)
   Genes: SHI56486.1

55. ATP:UDP phosphotransferase, EC 2.7.4.6
   ATP + UDP => ADP + UTP  (cytosol)